Generated from BioCyc Pathway/Genome Database (bernardnguyen/RetSynth), a genome-scale metabolic model of an organism or community that the file does not name: subsystems with one or two reactions (part 1 of 16)

PWY-7336, PWY-7332
- UDP-N-acetyl-alpha-D-glucosaminouronate => UDP-N-acetyl-alpha-D-galactosaminouronate in the CCO-CYTOSOL. UDP-N-acetyl-D-glucosaminuronate 4-epimerase (EC 5.1.3.-), encoded by G-10027.

daidzin and daidzein degradation
- (S)-dihydrodaidzein + NADPH + H+ => (3R,4S)-tetrahydrodaidzein + NADP+ in the CCO-CYTOSOL. dihydrodaidzein reductase (EC 1.3.1.-), encoded by G-14958.
- (3R,4S)-tetrahydrodaidzein + a reduced electron acceptor => (S)-equol + H2O + an oxidized electron acceptor in the CCO-CYTOSOL. tetrahydrodaidzein dehydratase, encoded by G-14957.

4-chlorocatechol degradation
- (2R)-2-chloro-2,5-dihydro-5-oxofuran-2-acetate => cis-dienelactone + chloride + H+ in the CCO-CYTOSOL. rxn06711, no gene assigned.

PWY-6661, PWY-6662
- 2-aminobenzoylacetyl-CoA => 4-hydroxy-2(1H)-quinolone + coenzyme A in the CCO-CYTOSOL. RXN-17704, no gene assigned.

(1,4)-beta-D-xylan degradation
- a (1->4)-beta-D-xylan => a (1->4)-beta-D-xylan oligosaccharide in the CCO-CYTOSOL. RXN-14889, no gene assigned.

PWY-7391, PWY-6270
- dimethylallyl diphosphate => isoprene + diphosphate in the CCO-CYTOSOL. 4.2.3.27-RXN, encoded by G-11347.

PWY-7552, PWY-7554
- siroheme + 2 H+ => 12,18-didecarboxysiroheme + 2 CO2 in the CCO-CYTOSOL. RXN-15805 (EC 4.1.1.-), encoded by (G-34573 and G-34572) or (G-34571 and G-34570 and G-34569).

PWY-7000, PWY-7014, PWY-7021
- 2-deoxy-scyllo-inosamine + NAD+ => 3-amino-2,3-dideoxy-scyllo-inosose + NADH + H+ in the CCO-CYTOSOL. RXN-13118-CPD-14122/NAD//CPD-14123/NADH/PROTON.37. (EC 1.1.1.329), encoded by (G-15018) or (G-14978).
- 2-deoxy-scyllo-inosamine + NADP+ => 3-amino-2,3-dideoxy-scyllo-inosose + NADPH + H+ in the CCO-CYTOSOL. RXN-13118-CPD-14122/NADP//CPD-14123/NADPH/PROTON.39. (EC 1.1.1.329), encoded by (G-15018) or (G-14978).

PWY-7269, PWY-7268, PWY-7245, PWY-5083
- NADH + ATP => H+ + NADPH + ADP in the CCO-CYTOSOL. ATP:NADH 2'-phosphotransferase (EC 2.7.1.86), encoded by (YEL041W) or (YJR049C) or (YPL188W) or (AT3G21070) or (AT1G78590).

PWY-5022, PWY-5677
- succinate semialdehyde + NADH + H+ => 4-hydroxybutanoate + NAD+ in the CCO-CYTOSOL. 4-HYDROXYBUTYRATE-DEHYDROGENASE-RXN (EC 1.1.1.61), encoded by (b3882) or (G-10272) or (G-10251) or (G-8085).
- 4-hydroxybutanoate + acetyl-CoA => 4-hydroxybutanoyl-CoA + acetate in the CCO-CYTOSOL. acetyl-CoA: 4-hydroxybutanoate CoA transferase (EC 2.8.3.-), encoded by (G-10270) or (G-10254).

iron reduction and absorption
- 2 Fe2+ [CCO-EXTRACELLULAR] => 2 Fe2+ [CCO-CYTOSOL]. RXN-9458.ce, encoded by (G-10691) or (AT4G19690) or (AT4G19680).

PWY-5390, PWY-6266
- quercetin-3-glucoside + UDP-beta-L-rhamnose => rutin + UDP in the CCO-CYTOSOL. RXN-8449 (EC 2.4.1.159), encoded by () or ().

VALSYN-PWY, BRANCHED-CHAIN-AA-SYN-PWY, PWY-7111
- (2R)-2,3-dihydroxy-3-methylbutanoate => 3-methyl-2-oxobutanoate + H2O in the CCO-CYTOSOL. (R)-2,3-Dihydroxy-3-methylbutanoate hydro-lyase (EC 4.2.1.9), encoded by (b3771) or (G-34523) or (G-9240).
- (2R)-2,3-dihydroxy-3-methylbutanoate + NADP+ <=> (S)-2-acetolactate + NADPH + H+ in the CCO-CYTOSOL. (R)-2,3-Dihydroxy-3-methylbutanoate:NADP+ oxidoreductase (isomerizing) (EC 1.1.1.86), encoded by (b3774) or (G-34522) or (G-9239) or (G-9251).

PWY-6440, PWY-2
- 4-aminobutanal <=> 1-pyrroline + H2O in the CCO-CYTOSOL. rxn05118 (EC 2.6.1.82), no gene assigned.

PWY-5828, PWY-5773
- (2E,6E)-farnesyl diphosphate => (+)-delta-cadinene + diphosphate in the CCO-CYTOSOL. 4.6.1.11-RXN (EC 4.2.3.13), encoded by (G-10457) or (G-10456) or (AG4).

PWY-361, PWY-6673, PWY-6039
- trans-5-O-caffeoyl-D-quinate + coenzyme A <=> trans-caffeoyl-CoA + L-quinate in the CCO-CYTOSOL. Caffeoyl-CoA:quinate O-(hydroxycinnamoyl)transferase (EC 2.3.1.-), encoded by (G-12431) or (G-10863) or (G-9390) or (AT5G48930).

3,3'-thiodipropanoate degradation
- 3,3'-thiodipropanoate + H2O => 3-mercaptopropanoate + 3-hydroxypropanoate in the CCO-CYTOSOL. RXN-15370 (EC 3.13.1.-), no gene assigned.
- 3-sulfinopropionate + an acyl-CoA => 3-sulfinopropanoyl-CoA + a carboxylate in the CCO-CYTOSOL. RXN-15375 (EC 2.3.1.-), encoded by G-18020.

pyrethrin I biosynthesis
- (S)-pyrethrolone + (1R,3R)-chrysanthemoyl CoA => pyrethrin I + coenzyme A in the CCO-CYTOSOL. RXN-12678, encoded by G-15211.
- 2 dimethylallyl diphosphate => diphosphate + chrysanthemyl diphosphate in the CCO-CYTOSOL. 2.5.1.67-RXN, encoded by G-14698.

PWY-7181, PWY0-1298
- 2'-deoxyuridine + phosphate <=> 2-deoxy-alpha-D-ribose 1-phosphate + uracil in the CCO-CYTOSOL. deoxyuridine:orthophosphate 2-deoxy-D-ribosyltransferase (EC 2.4.2.2, 2.4.2.3), encoded by (b4382) or (HS00442) or (G-15523) or (HS00053).
- phosphate + thymidine <=> 2-deoxy-alpha-D-ribose 1-phosphate + thymine in the CCO-CYTOSOL. Thymidine:orthophosphate deoxyribosyltransferase (EC 2.4.2.2, 2.4.2.4), encoded by (b4382) or (HS00442) or (G-15523).

PYRIDNUCSAL-PWY, PWY-3502, PWY-5381, P345-PWY
- nicotinamide + H2O => ammonium + nicotinate in the CCO-CYTOSOL. Nicotinamide amidohydrolase (EC 3.5.1.19), encoded by (b1768) or (G-11947) or () or (YGL037C).

archaeosine biosynthesis I
- a guanine15 in archaeal tRNA + preQ0 => preQ0 at position 15 of an archaeal tRNA + guanine in the CCO-CYTOSOL. tRNA-guanine transglycosylase (EC 2.4.2.48), encoded by MJ0436.
- preQ0 at position 15 of an archaeal tRNA + L-glutamine + H2O <=> archaeosine at position 15 of an archaeal tRNA + L-glutamate in the CCO-CYTOSOL. archaeosine synthase (EC 2.6.1.97), encoded by MJ1022.

oligomeric urushiol biosynthesis
- 2 3-[(8Z,11E,13Z)-pentadeca-8,11,13-trien-1-yl] )catechol + oxygen => dimeric urushiol peroxide + H2O in the CCO-CYTOSOL. RXN-11657 (EC 1.10.3.-), encoded by () or (G-10479) or () or ().
- 2 3-[(8Z,11E,13Z)-pentadeca-8,11,13-trien-1-yl] )catechol + oxygen + a reduced electron acceptor => 8'-(3,4-dihydroxy-5-alkenyl)phenyl-3-[9'E,11'E,13'Z-pentadecatrienyl]catechol + 2 H2O + an oxidized electron acceptor in the CCO-CYTOSOL. RXN-11661 (EC 1.10.3.-), encoded by () or (G-10479) or () or ().

PWY-1962, PWY-5797, PWY-6219, PWY-1782, PWY-5811, PWY-2021, PWY-5784, PWY-1981
- indole-3-acetate + L-aspartate + ATP => H+ + indole-3-acetyl-L-aspartate + AMP + diphosphate in the CCO-CYTOSOL. RXN-2946 (EC 6.3.-.-), encoded by (AT1G28130) or (AT4G27260) or (AT1G59500) or (AT2G23170) or (AT4G37390) or (AT5G54510).

PWY-7766, CHLOROPHYLL-SYN, PWY-7159, PWY-5531, PWY-5529, HEMESYN2-PWY, PWY0-1415, HEME-BIOSYNTHESIS-II, PWY-5920, PWY-5918
- uroporphyrinogen-III + 4 H+ => coproporphyrinogen III + 4 CO2 in the CCO-CYTOSOL. Uroporphyrinogen-III carboxy-lyase (EC 4.1.1.37), encoded by (b3997) or (BSU10120) or (HS04993) or (G-11371) or (G-9152) or (G-9033).

PWY-7524, PWY-922, PWY-5910, PWY66-5, ERGOSTEROL-SYN-PWY, PWY-6146, PWY-7571, PWY-7391, PWY66-367, PWY-6174
- acetoacetyl-CoA + H2O + acetyl-CoA <=> H+ + coenzyme A + (S)-3-hydroxy-3-methylglutaryl-CoA in the CCO-CYTOSOL. (S)-3-Hydroxy-3-methylglutaryl-CoA acetoacetyl-CoA-lyase (EC 2.3.3.10), encoded by (G-43709) or (G-17753) or (HS05836) or (HS03634) or (AT4G11820) or (YML126C).

(-)-4'-demethyl-epipodophyllotoxin biosynthesis
- (-)-deoxypodophyllotoxin + oxygen + 2 NADPH + 2 H+ => (-)-4'-demethyl-deoxypodophyllotoxin + methanol + H2O + 2 NADP+ in the CCO-CYTOSOL. RXN-17349, encoded by G-44374.
- (-)-4'-demethyl-deoxypodophyllotoxin + oxygen + NADPH + H+ => (-)-4'-demethyl-epipodophyllotoxin + H2O + NADP+ in the CCO-CYTOSOL. RXN-17350 (EC 1.14.13.214), encoded by G-44375.

sciadonate biosynthesis
- (11Z,14Z)-icosa-11,14-dienoyl-CoA + oxygen + 2 a ferrocytochrome b5 + 2 H+ => sciadonoyl-CoA + 2 H2O + 2 a ferricytochrome b5 in the CCO-CYTOSOL. RXN-11677 (EC 1.14.19.37), encoded by (G-12183) or (G-12182).

PWY-581, PWY-5025, PWY-3161
- indole-3-acetamide + H2O => indole-3-acetate + ammonium in the CCO-CYTOSOL. Indole-3-acetamide amidohydrolase (EC 3.5.1.4), encoded by (G-9864) or (AT1G08980) or (G-5922) or (G-5841).

PWY-6766, PWY-6763, TOLUENE-DEG-CATECHOL-PWY, PWY-5178, PWY-5183
- benzyl alcohol + NAD+ <=> H+ + benzaldehyde + NADH in the CCO-CYTOSOL. Benzyl alcohol:NAD+ oxidoreductase (EC 1.1.1.90), encoded by G-2063.

esterified suberin biosynthesis
- feruloyl-CoA + 16-hydroxypalmitate <=> coenzyme A + 16-feruloyloxypalmitate in the CCO-CYTOSOL. HHT (EC 2.3.1.188), encoded by (AT5G41040) or (AT3G48720) or ().

PWY-7719, PWY-7331, PWY-7330, PWY-7332, PWY-6143
- UDP-N-acetyl-alpha-D-glucosamine => UDP-2-acetamido-2,6-dideoxy-beta-L-arabino-hexul-4-ose + H2O in the CCO-CYTOSOL. FlaA1 (EC 4.2.1.115), encoded by (G-44216) or (G-17668) or (G-17655) or (G-11084).

PWY-6507, PWY-6516
- 4-deoxy-L-threo-hex-4-enopyranuronate <=> 5-dehydro-4-deoxy-D-glucuronate in the CCO-CYTOSOL. RXN-12877, no gene assigned.
- 5-dehydro-4-deoxy-D-glucuronate <=> 3-deoxy-D-glycero-2,5-hexodiulosonate in the CCO-CYTOSOL. 5.3.1.17-RXN, encoded by (b2843) or (gbs1892) or (Dda3937_03727) or ().

TOLUENE-DEG-2-OH-PWY, PWY-5180, PWY-5183
- H+ + toluene + oxygen + NADH => 2-methylphenol + H2O + NAD+ in the CCO-CYTOSOL. toluene-2-monooxygenase (EC 1.14.13.-), encoded by G-8603 and G-8602 and G-8601 and G-8606 and G-8607.
- H+ + 2-methylphenol + NADH + oxygen => 3-methylcatechol + NAD+ + H2O in the CCO-CYTOSOL. methylphenol monooxygenase (EC 1.14.13.-), encoded by G-8603 and G-8602 and G-8601 and G-8606 and G-8607.

PWY-6525, PWY-6524, PWY-5337
- UDP-alpha-D-galactose + myo-inositol => H+ + galactinol + UDP in the CCO-CYTOSOL. 2.4.1.123-RXN, encoded by (G-9731) or (G-9730) or (G-9727) or (G-9692) or ().
- galactinol + sucrose => myo-inositol + raffinose in the CCO-CYTOSOL. 2.4.1.82-RXN, encoded by (G-9595) or ().

3-HYDROXYPHENYLACETATE-DEGRADATION-PWY, PWY-7431
- 4-hydroxyphenylacetate + oxygen + FADH2 => H+ + 3,4-dihydroxyphenylacetate + H2O + FAD in the CCO-CYTOSOL. 4 HPA 3-hydroxylase (EC 1.14.14.9), encoded by G-2001.

PWY-7356, PWY-6908, THISYNARA-PWY, PWY-6907
- thiamine phosphate + H2O => thiamine + phosphate in the CCO-CYTOSOL. thiamin phosphatase, extracellular (EC 3.1.3.100), encoded by (G-14649) or (AT4G29530.1).

PWY-5160, PWY-5313
- UDP-alpha-D-glucose + cyanidin => H+ + cyanidin 5-O-beta-D-glucoside + UDP in the CCO-CYTOSOL. RXN-8005 (EC 2.4.1.-), encoded by G-9374.
- cyanidin 5-O-beta-D-glucoside + UDP-alpha-D-glucose => cyanidin 3,5-di-O-beta-D-glucoside + UDP in the CCO-CYTOSOL. RXN-8006 (EC 2.4.1.-), encoded by G-9374.

CHLOROPHYLL-SYN, PWY-7159, PWY0-1415, HEME-BIOSYNTHESIS-II, PWY-5920, PWY-5918
- coproporphyrinogen III + oxygen + 2 H+ => protoporphyrinogen IX + 2 CO2 + 2 H2O in the CCO-CYTOSOL. Coproporphyrinogen:oxygen oxidoreductase(decarboxylating) (EC 1.3.3.3), encoded by (b2436) or (HS01369) or (G-9144) or (AT1G03475) or (G-9034).
- protoporphyrinogen IX + 3 oxygen => protoporphyrin IX + 3 hydrogen peroxide in the CCO-CYTOSOL. Protoporphyrinogen-IX:oxygen oxidoreductase (EC 1.3.3.4), encoded by (b3850) or (G-15222) or (HS07011) or (G-9139) or (AT4G01690).

free phenylpropanoid acid biosynthesis
- H+ + ferulate + NADPH + oxygen => 5-hydroxyferulate + H2O + NADP+ in the CCO-CYTOSOL. rxn02554, encoded by AT4G36220.
- 5-hydroxyferulate + S-adenosyl-L-methionine => H+ + sinapate + S-adenosyl-L-homocysteine in the CCO-CYTOSOL. S-Adenosyl-L-methionine:3,4-dihydroxy-trans-cinnamate (EC 2.1.1.68), no gene assigned.

PWY0-1582, PWY0-1576, PWY-5392, P42-PWY, PWY-6146, P23-PWY, FERMENTATION-PWY, PWY0-1336, REDCITCYC, P108-PWY, PWY-5088
- fumarate [CCO-IN] + menaquinol-8 [CCO-OUT-CCO-IN] <=> succinate [CCO-IN] + menaquinone-8 [CCO-OUT-CCO-IN]. R601-RXN[CCO-OUT-CCO-IN]-FUM/REDUCED-MENAQUINONE//SUC/CPD-9728.54. (EC 1.3.5.4), encoded by (b4154 and b4153 and b4152 and b4151) or () or () or (HP0193 and HP0192 and HP0191).
- fumarate [CCO-CYTOSOL] + menaquinol-8 [CCO-PM-BAC-NEG] <=> succinate [CCO-CYTOSOL] + menaquinone-8 [CCO-PM-BAC-NEG]. R601-RXN[CCO-PM-BAC-NEG]-FUM/REDUCED-MENAQUINONE//SUC/CPD-9728.54. (EC 1.3.5.4), encoded by (HP0193 and HP0192 and HP0191) or (b4154 and b4153 and b4152 and b4151).

PWY-6944, PWY-6928, PWY-6947, PWY-6937, PWY-7013
- 1-propanal + coenzyme A + NAD+ <=> propanoyl-CoA + NADH + H+ in the CCO-CYTOSOL. methylmalonate-semialdehyde dehydrogenase (propanol) (EC 1.2.1.87), encoded by () or (G-15048) or (Rv3535c) or (G-14749) or (RHA1_ro04534).

ketogluconate metabolism
- H+ + 2,5-didehydro-D-gluconate + NADPH => 5-dehydro-D-gluconate + NADP+ in the CCO-CYTOSOL. 2,5-diketo-D-gluconate reductase (NADPH) (EC 1.1.1.-), encoded by b3553.
- 2-keto-D-gluconate + NADPH + H+ => D-gluconate + NADP+ in the CCO-CYTOSOL. 1.1.1.215-RXN, encoded by b3553.

PWY-7807, PWY-7805
- diphosphate + H2O => 2 phosphate + H+ in the CCO-CYTOSOL. INORGPYROPHOSPHAT-RXN[CCO-CYTOSOL]-PPI/WATER//Pi/PROTON.34. (EC 3.6.1.1), encoded by b4226.
- diphosphate + H2O => 2 phosphate + H+ in the CCO-PERI-BAC. INORGPYROPHOSPHAT-RXN[CCO-PERI-BAC]-PPI/WATER//Pi/PROTON.35. (EC 3.6.1.1), encoded by (G-148) or (b0383).

D-threitol degradation
- D-threitol + NAD+ <=> D-erythrulose + NADH + H+ in the CCO-CYTOSOL. D-threitol:NADP+ oxidoreductase (EC 1.1.1.403), encoded by MSMEG_3607.

lathyrine biosynthesis
- H+ + 2-amino-4-carboxypyrimidine + L-serine => lathyrine + CO2 + H2O in the CCO-CYTOSOL. RXN-7, no gene assigned.

(+)-secoisolariciresinol diglucoside biosynthesis
- (+)-secoisolariciresinol + UDP-alpha-D-glucose => (+)-secoisolariciresinol monoglucoside + UDP + H+ in the CCO-CYTOSOL. RXN-15442 (EC 2.4.1.-), encoded by G-18091.
- (+)-secoisolariciresinol monoglucoside + UDP-alpha-D-glucose => (+)-secoisolariciresinol diglucoside + UDP + H+ in the CCO-CYTOSOL. RXN-15443 (EC 2.4.1.-), encoded by G-18091.

TOLUENE-DEG-3-OH-PWY, PWY-5182, PWY-5183
- H+ + 4-methylphenol + NADH + oxygen => 4-methylcatechol + NAD+ + H2O in the CCO-CYTOSOL. m-cresol-methylcatechol (EC 1.14.13.-), encoded by G-8705 and G-8704 and G-8703 and G-8706 and G-8707 and G-8708.
- 4-methylcatechol + oxygen => cis,cis-2-hydroxy-6-oxohepta-2,4-dienoate + H+ in the CCO-CYTOSOL. RXN-8041, no gene assigned.

PWY-6543, PWY-7575, PWY-6612, ALL-CHORISMATE-PWY, FOLSYN-PWY
- chorismate + L-glutamine <=> 4-amino-4-deoxychorismate + L-glutamate in the CCO-CYTOSOL. chorismate:L-glutamine aminotransferase (EC 2.6.1.85), encoded by (b1812 and b3360) or (G-12529) or (AT2G28880) or (G-12101).
- 4-amino-4-deoxychorismate <=> H+ + 4-aminobenzoate + pyruvate in the CCO-CYTOSOL. 4-amino-4-deoxychorismate pyruvate-lyase (EC 4.1.3.38), encoded by (b1096) or (G-27138) or (G-27137) or (AT5G57850) or (G-6741).

3,5-dimethoxytoluene biosynthesis
- orcinol + S-adenosyl-L-methionine => H+ + 3-methoxy-5-hydroxytoluene + S-adenosyl-L-homocysteine in the CCO-CYTOSOL. RXN-9017 (EC 2.1.1.6), encoded by (G-15247) or (G-15246) or (G-10441) or (G-10442).
- 3-methoxy-5-hydroxytoluene + S-adenosyl-L-methionine => H+ + 3,5-dimethoxytoluene + S-adenosyl-L-homocysteine in the CCO-CYTOSOL. RXN-9018 (EC 2.1.1.-), encoded by (G-10441) or (G-10442).

GLUCARDEG-PWY, GALACTARDEG-PWY, PWY-6516, GLUCARGALACTSUPER-PWY
- 5-dehydro-4-deoxy-D-glucarate <=> pyruvate + tartronate semialdehyde in the CCO-CYTOSOL. 5-Dehydro-4-deoxy-D-glucarate tartronate-semialdehyde-lyase (EC 4.1.2.20), encoded by b3126.
- tartronate semialdehyde + NADPH + H+ => D-glycerate + NADP+ in the CCO-CYTOSOL. TSA-REDUCT-RXN-GLYCERATE/NADP//TARTRONATE-S-ALD/NADPH/PROTON.46. (EC 1.1.1.60), encoded by b3125.

bis(guanylyl molybdenum cofactor) biosynthesis
- MoO2-molybdopterin cofactor + molybdopterin + H+ => bis(molybdenum cofactor) + H2O in the CCO-CYTOSOL. RXN-16457, encoded by b3857.
- bis(molybdenum cofactor) + 2 GTP + 2 H+ => bis(guanylyl molybdopterin cofactor) + 2 diphosphate in the CCO-CYTOSOL. RXN-16456 (EC 2.7.7.77), encoded by b3857.

PWY-6449, PWY-6437
- alpha-fenchene + 2 oxygen => alpha-fenchocamphorone + CO2 + H2O in the CCO-CYTOSOL. RXN-11275, no gene assigned.

mitochondrial L-carnitine shuttle
- L-carnitine + acetyl-CoA <=> O-acetylcarnitine + coenzyme A in the CCO-CYTOSOL. Acetyl-CoA:carnitine O-acetyltransferase (EC 2.3.1.7), encoded by (HS01816) or (G-11016).

PWY-6361, PWY-6554, PWY-6555
- D-myo-inositol (1,3,4,5)-tetrakisphosphate + ATP => H+ + D-myo-inositol 1,3,4,5,6-pentakisphosphate + ADP in the CCO-CYTOSOL. inositol-1,3,4,5-triphosphate 6-kinase, nucleus (EC 2.7.1.151), encoded by (YDR173C) or (AT5G61760) or (AT5G07370).

PWY-5397, PWY-6806
- zeaxanthin + oxygen => beta-citraurin + (3S)-3-hydroxycyclocitral in the CCO-CYTOSOL. RXN-15979, encoded by G-43705.
- beta-citraurin + oxygen => crocetin dialdehyde + (3S)-3-hydroxycyclocitral in the CCO-CYTOSOL. RXN-15980, encoded by G-43705.

P124-PWY, P122-PWY, CALVIN-PWY, PHOTOALL-PWY, PWY-6886, PWY-7218, PWY-7124, PWY-5723, NONOXIPENT-PWY, PENTOSE-P-PWY, PWY-6901, P185-PWY, PWY-1861, P21-PWY
- D-ribulose 5-phosphate <=> D-xylulose 5-phosphate in the CCO-CYTOSOL. D-Ribulose-5-phosphate 3-epimerase (EC 5.1.3.1), encoded by (b3386) or (G-7583) or (G-164) or (G-394).

PWY-6142, PWY-1622, PWY-7117, PWY-7115, PWY-241, PWY-5913, P23-PWY, PWY-7124, PWY-6146, PWYQT-4429, PWY-6549, FERMENTATION-PWY
- phosphoenolpyruvate + hydrogencarbonate => phosphate + oxaloacetate in the CCO-CYTOSOL. PEP carboxylase (EC 4.1.1.31), encoded by (b3956) or () or () or () or (AT3G14940) or (G-11098) or () or (G-2883) or (G-41).

PWY-1722, PWY-2161, PWY-2201, PWY-3841, CODH-PWY, PWY-6146
- tetrahydropteroyl mono-L-glutamate + ATP + formate => 10-formyl-tetrahydrofolate mono-L-glutamate + ADP + phosphate in the CCO-CYTOSOL. FORMATETHFLIG-RXN-THF/ATP/FORMATE//10-FORMYL-THF/ADP/Pi.38. (EC 6.3.4.3), encoded by (G-9991) or (HS02138) or (G-6724) or (AT1G50480) or (G-3002) or (G-3265).
- tetrahydropteroyl tri-L-glutamate + ATP + formate => 10-formyl-tetrahydrofolate tri-L-glutamate + ADP + phosphate in the CCO-CYTOSOL. FORMATETHFLIG-RXN-CPD-1301/ATP/FORMATE//CPD-17116/ADP/Pi.39. (EC 6.3.4.3), encoded by (G-9991) or (HS02138) or (G-6724) or (AT1G50480) or (G-3002) or (G-3265).

vancomycin resistance I
- D-alanine + (R)-lactate + ATP => D-alanyl-D-lactate + ADP + phosphate in the CCO-CYTOSOL. D-alanine-(R)-lactate ligase (EC 6.1.2.1), encoded by (G-11861) or (G-11850) or (G-11848).

PWY-7688, PWY-6953, PWY-7317
- dTDP-3-amino-3,6-dideoxy-alpha-D-galactopyranose + 2-oxoglutarate <=> dTDP-3-dehydro-6-deoxy-alpha-D-galactopyranose + L-glutamate in the CCO-CYTOSOL. dTDP-3-amino-3,6-dideoxy-alpha-D-galactopyranose transaminase (EC 2.6.1.90), encoded by (G-44099) or (G-14825).
- dTDP-4-dehydro-6-deoxy-alpha-D-glucopyranose => dTDP-3-dehydro-6-deoxy-alpha-D-galactopyranose in the CCO-CYTOSOL. FdtA (EC 5.3.2.3), encoded by (G-44100) or (G-43762) or (G-14823).

UDPNAGSYN-PWY, OANTIGEN-PWY, PWY-6404, PWY-7332, PWY-6749, UDPNACETYLGALSYN-PWY, PWY-6981
- beta-D-fructofuranose 6-phosphate + L-glutamine <=> alpha-D-glucosamine 6-phosphate + L-glutamate in the CCO-CYTOSOL. L-GLN-FRUCT-6-P-AMINOTRANS-RXN-FRUCTOSE-6P/GLN//CPD-13469/GLT.31. (EC 2.6.1.16), encoded by (b3729) or (AT3G24090) or (G-14914) or (G-12600 and G-12599) or (G-10018) or (HS09974) or (G-10016).
- beta-D-fructofuranose 6-phosphate + L-glutamine <=> D-glucosamine 6-phosphate + L-glutamate in the CCO-CYTOSOL. D-fructose-6-phosphate amidotransferase (EC 2.6.1.16), encoded by (b3729) or (AT3G24090) or (G-14914) or (G-12600 and G-12599) or (G-10018) or (HS09974) or (G-10016).

aloesone biosynthesis I
- acetyl-CoA + 6 malonyl-CoA + 6 H+ => aloesone + 7 coenzyme A + 7 CO2 + H2O in the CCO-CYTOSOL. RXN-7342 (EC 2.3.1.-), encoded by G-8562.

PHENOLDEG-PWY, BENZCOA-PWY
- phenol + phosphate => phenyl phosphate + H2O in the CCO-CYTOSOL. Phenylphosphate synthase, no gene assigned.
- phenyl phosphate + CO2 + H2O <=> H+ + 4-hydroxybenzoate + phosphate in the CCO-CYTOSOL. rxn03882, no gene assigned.

PWY66-425, PWY-5283, PWY-5327
- 1-piperideine-2-carboxylate + NADPH + 2 H+ => L-pipecolate + NADP+ in the CCO-CYTOSOL. RXN-8166-L-PIPECOLATE/NADP//DELTA1-PIPERIDEINE-2-CARBOXYLATE/NADPH/PROTON.65. (EC 1.5.1.1), encoded by (HS02488) or (G-9524).
- L-pipecolate + oxygen => H+ + (S)-2,3,4,5-tetrahydropiperidine-2-carboxylate + hydrogen peroxide in the CCO-CYTOSOL. L-Pipecolate:oxygen 1,6-oxidoreductase (EC 1.5.3.7), encoded by (G-9527) or (HS11411).

PWY-6084, PCPDEG-PWY, PWY-6178, 14DICHLORBENZDEG-PWY
- 2-chloromaleylacetate + NADH <=> 2-maleylacetate + chloride + NAD+ in the CCO-CYTOSOL. rxn06904, encoded by (G-11231) or (G-11227) or (G-11202) or (REUT_A1589) or (G-9920) or (G-11000) or (G-11001) or (G-10971) or ().

PWY-7401, PWY-7779, PWY-7778, PWY-7524, PWY-922, PWY-5910, PWY66-5, ERGOSTEROL-SYN-PWY, PWY-6146, P162-PWY, PWY-5741, PWY-5789, PWY-5177, PWY-5184, TRYPTOPHAN-DEGRADATION-1, PWY-7402, PWY-7391, PWY-7216, PWY-7218, PWY-6883, PWY-6886, PWY-6876, PWY-6863, PWY1-3, PWY-5676, PWY-6588, CENTFERM-PWY, GLUDEG-II-PWY, PWY-6590, PWY-6583, PWY-7003, PWY-6594, PWY-6604, PWY66-368, PWY66-367, PWY-6174, P163-PWY, PWY-5327, ACETOACETATE-DEG-PWY
- 2 acetyl-CoA <=> acetoacetyl-CoA + coenzyme A in the CCO-CYTOSOL. Acetyl-CoA:acetyl-CoA C-acetyltransferase (EC 2.3.1.9), encoded by (b2224) or (G-44561) or (G-17752) or (AT5G48230) or (AT5G47720) or (G-14620) or () or (G-15031) or (G-10356) or (G-10255) or (HS01167) or (HS04399) or (G-9968) or () or (YPL028W) or (G-96).

juglone biosynthesis
- 2-carboxy-1,4-naphthoquinol + an oxidized electron acceptor + H+ => a reduced electron acceptor + 1,4-naphthoquinone + CO2 in the CCO-CYTOSOL. RXN-9098, no gene assigned.
- 1,4-naphthoquinone + oxygen + a reduced electron acceptor => juglone + H2O + an oxidized electron acceptor in the CCO-CYTOSOL. RXN-9099 (EC 1.14.99.-), no gene assigned.

aminopropanol phosphate biosynthesis II
- H+ + aminoacetone + NADH => (R)-1-aminopropan-2-ol + NAD+ in the CCO-CYTOSOL. (R)-1-aminopropan-2-ol:NAD+ oxidoreductase (EC 1.1.1.75), encoded by b3945.
- (R)-1-aminopropan-2-ol + ATP => H+ + (R)-1-amino-2-propanol O-2-phosphate + ADP in the CCO-CYTOSOL. aminopropanol phosphorylase, no gene assigned.

BSUBPOLYAMSYN-PWY, PWY-7527, PWY-7528, POLYAMINSYN3-PWY, POLYAMSYN-PWY, ARG+POLYAMINE-SYN
- putrescine + S-adenosyl 3-(methylthio)propylamine <=> H+ + spermidine + S-methyl-5'-thioadenosine in the CCO-CYTOSOL. S-Adenosylmethioninamine:putrescine 3-aminopropyltransferase (EC 2.5.1.16), encoded by (b0121) or (YPR069C) or (HS04027) or (G-275).

PWY-7448, PWY-5475, PWY-5478
- UDP-alpha-D-glucose + gallate => 1-O-galloyl-beta-D-glucose + UDP in the CCO-CYTOSOL. UDPglucose:gallate beta-D-glucosyltransferase (EC 2.4.1.136), encoded by (G-17971) or () or ().

L-histidine degradation V
- L-histidine + pyruvate <=> imidazole-pyruvate + L-alanine in the CCO-CYTOSOL. RXN-7571 (EC 2.6.1.58), no gene assigned.
- imidazole-pyruvate + NADH + H+ => imidazole-lactate + NAD+ in the CCO-CYTOSOL. rxn03330, encoded by G-9036.

L-ascorbate degradation V
- 2,3-dioxo-L-gulonate => 2-carboxy-L-xylonolactone in the CCO-CYTOSOL. RXN-12870, no gene assigned.
- 2-carboxy-L-xylonolactone + H2O => 2-carboxy-L-threo-pentonate + H+ in the CCO-CYTOSOL. RXN-12871, no gene assigned.

PWY-6803, LIPASYN-PWY
- a phosphatidylcholine + H2O => a 2-acyl 1-lyso-phosphatidylcholine + a long-chain fatty acid + H+ in the CCO-CYTOSOL. phosphatidylcholine 1-acylhydrolase (EC 3.1.1.32), encoded by (AT4G18550) or (AT3G03310) or (AT2G44810).
- a phosphatidylcholine + H2O => a 1-acyl-sn-glycero-3-phosphocholine + a long-chain fatty acid + H+ in the CCO-CYTOSOL. Lecithinase A (EC 3.1.1.4), encoded by (HS04039) or (AT4G29460) or (AT2G06925) or (AT4G37070).

PWY-5826, PWY-5437, PWY66-428, ILEUSYN-PWY, BRANCHED-CHAIN-AA-SYN-PWY, THREOCAT-PWY, PWY-3001
- L-threonine => (2Z)-2-aminobut-2-enoate + H2O + H+ in the CCO-CYTOSOL. RXN-15122, encoded by (b3772) or (b3117) or (HS06616) or (HS05952).

diacylglyceryl-N,N,N-trimethylhomoserine biosynthesis
- S-adenosyl-L-methionine + a 1,2-diacyl-sn-glycerol => a diacylglycerolhomoserine + S-methyl-5'-thioadenosine + H+ in the CCO-CYTOSOL. RXN-12347, encoded by G-12805.
- a diacylglycerolhomoserine + 3 S-adenosyl-L-methionine => a diacylglyceryl-N,N,N-trimethylhomoserine + 3 S-adenosyl-L-homocysteine + 3 H+ in the CCO-CYTOSOL. RXN-12348, encoded by CP000143.1.

baruol biosynthesis
- (3S)-2,3-epoxy-2,3-dihydrosqualene <=> baruol in the CCO-CYTOSOL. (3S)-2,3-epoxy-2,3-dihydrosqualene mutase (cyclizing, baruol-forming) (EC 5.4.99.57), encoded by AT4G15370.

PWY-7282, PWY-7204, PYRIDOXSYN-PWY, PLPSAL-PWY, PWY0-845
- oxygen + pyridoxine 5'-phosphate => hydrogen peroxide + pyridoxal 5'-phosphate in the CCO-CYTOSOL. Pyridoxine 5-phosphate:oxygen oxidoreductase (deaminating) (EC 1.4.3.5), encoded by (b1638) or (HS03105) or (YBR035C) or () or () or (G-15540).

PWY-5834, PWY-5823
- CDP-alpha-D-paratose => CDP-alpha-D-tyvelose in the CCO-CYTOSOL. CDP-3,6-dideoxy-D-glucose 2-epimerase (EC 5.1.3.10), encoded by G-10525.

vernolate biosynthesis III
- linoleoyl-CoA + H2O => H+ + linoleate + coenzyme A in the CCO-CYTOSOL. Linoleoyl-CoA hydrolase (EC 3.1.2.-), no gene assigned.
- 9(S)-HPOTE + linoleate => 9(S)-hydroxy-(10E,12Z,15Z)-octadeca-10,12,15-trienoate + vernolate in the CCO-CYTOSOL. RXN-16219 (EC 1.11.2.3), encoded by G-14679.

resveratrol degradation
- trans-resveratrol + oxygen => 3,4-dihydroxybenzaldehyde + 4-hydroxybenzaldehyde in the CCO-CYTOSOL. RXN-11899 (EC 1.13.11.-), encoded by G-12331.

PWY-5196, PWY-7376, P381-PWY, PWY-7377, PWY-5507, PWY-5194
- S-adenosyl-L-methionine + uroporphyrinogen-III => H+ + S-adenosyl-L-homocysteine + precorrin-1 in the CCO-CYTOSOL. S-adenosyl-L-methionine:uroporphyrinogen-III C-methyltransferase, encoded by (STM3477) or (G-9411) or (G-508) or (b3368) or (YKR069W).
- S-adenosyl-L-methionine + precorrin-1 => S-adenosyl-L-homocysteine + precorrin-2 in the CCO-CYTOSOL. S-adenosyl-L-methionine:precorrin-1 C-methyltransferase, encoded by (G-9411) or (STM3477) or (G-508) or (b3368) or (YKR069W).

PWY-622, GLYCOGENSYNTH-PWY
- H+ + alpha-D-glucopyranose 1-phosphate + ATP => ADP-alpha-D-glucose + diphosphate in the CCO-CYTOSOL. ATP:alpha-D-glucose-1-phosphate adenyltransferase (EC 2.7.7.27), encoded by (b3430) or (Cre03.g188250.t1.1 and Cre13.g567950.t1.1) or (G-1301 and G-1302) or (G-1242 and G-1243).

arachidonate biosynthesis IV (8-detaturase, lower eukaryotes)
- (11Z,14Z)-icosa-11,14-dienoyl-CoA + a glycerolipid => a [glycerolipid]-(11Z,14Z)-icosa-11,14-dienoate + coenzyme A in the CCO-CYTOSOL. RXN-16098 (EC 2.3.1.-), no gene assigned.
- a [glycerolipid]-(11Z,14Z)-icosa-11,14-dienoate + oxygen + 2 a ferrocytochrome b5 + 2 H+ => a [glycerolipid]-di-homo-gamma-linolenate + 2 H2O + 2 a ferricytochrome b5 in the CCO-CYTOSOL. RXN-16099 (EC 1.14.19.4), encoded by (G-43782) or (G-14793).

TYRSYN, PWY-6630, COMPLETE-ARO-PWY, ALL-CHORISMATE-PWY, PWY-7303, PWY-7287
- prephenate + NAD+ => 4-hydroxyphenylpyruvate + CO2 + NADH in the CCO-CYTOSOL. Prephenate:NAD+ oxidoreductase(decarboxylating) (EC 1.3.1.12), encoded by (b2600) or (G-16085).

sucrose degradation IV (sucrose phosphorylase)
- sucrose + phosphate => beta-D-fructofuranose + alpha-D-glucopyranose 1-phosphate in the CCO-CYTOSOL. disaccharide glucosyltransferase (EC 2.4.1.7), encoded by (G-9707) or (G-9706).

PWY-6974, PWY-7438
- dTDP-4-dehydro-2,6-dideoxy-alpha-D-threo-hexopyranose => dTDP-4-dehydro-2,6-dideoxy-beta-L-galactose in the CCO-CYTOSOL. dTDP-4-oxo-2,6-dideoxy-D-glucose 3,5-epimerase (EC 5.1.3.-), encoded by G-14869.
- dTDP-4-dehydro-2,6-dideoxy-beta-L-galactose + NADPH + H+ => dTDP-L-olivose + NADP+ in the CCO-CYTOSOL. dTDP-4,6-dihydroxy-2-methyloxan-3-one 4-ketoreductase (EC 1.1.1.-), encoded by G-14870.

ethanedisulfonate degradation
- ethanedisulfonate + oxygen + NADH => sulfoacetaldehyde + sulfite + NAD+ + H2O in the CCO-CYTOSOL. RXN-9734, no gene assigned.

PWY-7401, P162-PWY, PWY-5177, PWY-5184, TRYPTOPHAN-DEGRADATION-1, PWY-7402
- H+ + (E)-glutaconyl-CoA <=> CO2 + crotonyl-CoA in the CCO-CYTOSOL. Glutaconyl-1-CoA carboxy-lyase (EC 4.1.1.70), encoded by (G-634 and G-635 and G-636 and G-637) or (G-4001).

icosapentaenoate biosynthesis III (8-desaturase, mammals)
- (11Z,14Z,17Z)-icosa-11,14,17-trienoyl-CoA + oxygen + 2 a ferrocytochrome b5 + 2 H+ => (8Z,11Z,14Z,17Z)-icosa-8,11,14,17-tetraenoyl-CoA + 2 H2O + 2 a ferricytochrome b5 in the CCO-CYTOSOL. RXN-17106 (EC 1.14.19.-), encoded by HS05918.

PWY-5321, PWY-6266, PWY-7129
- UDP-alpha-D-glucose + quercetin-3-glucoside => quercetin 3,7-O-diglucoside + UDP in the CCO-CYTOSOL. RXN-8271 (EC 2.4.1.-), encoded by (G-15408) or (G-15407) or (AT4G34135).

GALACTITOLCAT-PWY, HEXITOLDEGSUPER-PWY, LACTOSECAT-PWY, PWY-7077, PWY-7395
- D-tagatofuranose 6-phosphate + ATP => H+ + D-tagatofuranose 1,6-bisphosphate + ADP in the CCO-CYTOSOL. ATP:D-tagatose-6-phosphate 1-phosphotransferase (EC 2.7.1.144), encoded by (b1723) or (Z5460) or (G-1921).
- D-tagatofuranose 1,6-bisphosphate => glycerone phosphate + D-glyceraldehyde 3-phosphate in the CCO-CYTOSOL. D-Tagatose 1,6-bisphosphate triosephosphate lyase (EC 4.1.2.40), encoded by (b3137 and b3132) or (b2096 and b2095) or (Z4484 and Z4491) or (G-1922).

3-chlorocatechol degradation III (meta pathway)
- 3-chlorocatechol + oxygen => H+ + 5-chlorocarbonyl-2-hydroxy-penta-2,4-dienate in the CCO-CYTOSOL. RXN-10419, encoded by G-11254.
- 5-chlorocarbonyl-2-hydroxy-penta-2,4-dienate + H2O => (2Z,4E)-2-hydroxyhexa-2,4-dienedioate + 2 H+ + chloride in the CCO-CYTOSOL. RXN-10420, no gene assigned.

HEMESYN2-PWY, PWY0-1415, HEME-BIOSYNTHESIS-II, PWY-5920, PWY-5918
- ferroheme b + 2 H+ <=> protoporphyrin IX + Fe2+ in the CCO-PERI-BAC. PROTOHEMEFERROCHELAT-RXN[CCO-PERI-BAC]-PROTOHEME/PROTON//PROTOPORPHYRIN_IX/FE+2.55. (EC 4.99.1.1), encoded by (G-9035) or (G-14831) or (HS00891).
- ferroheme b + 2 H+ <=> protoporphyrin IX + Fe2+ in the CCO-CYTOSOL. PROTOHEMEFERROCHELAT-RXN[CCO-CYTOSOL]-PROTOHEME/PROTON//PROTOPORPHYRIN_IX/FE+2.54. (EC 4.99.1.1), encoded by (b2431) or (b1019) or (b0475).

L-phenylalanine biosynthesis III (cytosolic, plants)
- 2-oxo-3-phenylpropanoate + L-tyrosine <=> L-phenylalanine + 4-hydroxyphenylpyruvate in the CCO-CYTOSOL. Aminotransferase (EC 2.6.1.-), encoded by (G-43861) or (G-17922) or (G-17921).

diphyllin biosynthesis
- justicidin B + NADPH + oxygen + H+ => diphyllin + NADP+ + H2O in the CCO-CYTOSOL. RXN-12441 (EC 1.14.13.-), encoded by G-14518.

PWY-7339, PWY-7338, PWY-7337
- (3R)-hydroxy-nonanoyl-CoA + coenzyme A + NAD+ + H2O + oxygen => 3-hydroxy-heptanoyl-CoA + acetyl-CoA + NADH + hydrogen peroxide + H+ in the CCO-CYTOSOL. RXN-14780, no gene assigned.
- 3-hydroxy-heptanoyl-CoA + coenzyme A + NAD+ + H2O + oxygen => 3-hydroxy-pentanoyl-CoA + acetyl-CoA + NADH + hydrogen peroxide + H+ in the CCO-CYTOSOL. RXN-14781, no gene assigned.

ajugose biosynthesis I (galactinol-dependent)
- stachyose + galactinol => verbascose + myo-inositol in the CCO-CYTOSOL. RXN-8284 (EC 2.4.1.-), encoded by G-9585.
- verbascose + galactinol => ajugose + myo-inositol in the CCO-CYTOSOL. RXN-8288 (EC 2.4.1.-), encoded by G-9585.

mannitol cycle
- NAD+ + D-mannitol <=> keto-D-fructose + NADH + H+ in the CCO-CYTOSOL. D-Mannitol:NAD+ 2-oxidoreductase (EC 1.1.1.67), encoded by (G-10039) or () or (G-9447).

PWY-1042, PWY-5464
- beta-D-fructofuranose 6-phosphate + diphosphate <=> H+ + phosphate + fructose 1,6-bisphosphate in the CCO-CYTOSOL. 2.7.1.90-RXN, encoded by () or () or ().
- D-glyceraldehyde 3-phosphate + NADP+ + H2O => 2 H+ + 3-phospho-D-glycerate + NADPH in the CCO-CYTOSOL. 1.2.1.9-RXN, encoded by (G-9975) or (AT2G24270) or (G-9641).

PWY-7356, PWY-6908, THISYNARA-PWY, PWY-6907, PWY-6898
- thiamine + ATP => H+ + thiamine diphosphate + AMP in the CCO-CYTOSOL. ATP:thiamin pyrophosphotransferase (EC 2.7.6.2), encoded by (YOR143C) or (G-14648) or (BSU15800) or (AT2G44750) or (AT1G02880).

pectin degradation I
- alpha-D,alpha-D-digalacturonate => D-galactopyranuronate + 4-deoxy-L-threo-hex-4-enopyranuronate in the CCO-CYTOSOL. digalacturonate lyase (EC 4.2.2.-), encoded by G-12026.

PWY-5698, PWY-5692, PWY-5705, PWY0-41, URDEGR-PWY
- 2 H+ + allantoate + H2O => S-ureidoglycine + ammonium + CO2 in the CCO-CYTOSOL. allantoate amidinohydrolase (decarboxylating) (EC 3.5.3.9), encoded by (b0516) or () or () or (AT4G20070) or ().

PWY-6142, PWY-6146, PWY-7003, GLUCONEO-PWY, GLYCOLYSIS, GLYCOLYSIS-TCA-GLYOX-BYPASS, GLYCOLYSIS-E-D, P124-PWY, P341-PWY, PWY-5484, HEXITOLDEGSUPER-PWY, P441-PWY, P461-PWY, PWY-7345, PWY-6901, PWY-2221, PWY-7218, PWY-7124, PWY-6886, PWY-5723, PWY-1042, PWY-5464
- 2-phospho-D-glycerate <=> 3-phospho-D-glycerate in the CCO-CYTOSOL. 3PGAREARR-RXN (EC 5.4.2.12), encoded by (b3612) or (SYNPCC7942_0485) or (G-11106) or (G-11105) or () or () or (G-9857) or (G-3787) or (G-3786) or (MPN_628).

PWY-6890, THISYN-PWY, THISYNARA-PWY, PWY-6895
- 5-amino-1-(5-phospho-beta-D-ribosyl)imidazole + S-adenosyl-L-methionine => 4-amino-2-methyl-5-(phosphooxymethyl)pyrimidine + 5'-deoxyadenosine + L-methionine + formate + carbon monoxide + 3 H+ in the CCO-CYTOSOL. 5-amino-1-(5-phospho-D-ribosyl)imidazole formate-lyase (decarboxylating, 4-amino-2-methyl-5-phosphomethylpyrimidine-forming) (EC 4.1.99.17), encoded by (b3994) or (BSU08790) or (G-11356) or (AT2G29630).

PWY-6269, COBALSYN-PWY, PWY-5509, PWY-5507, P381-PWY
- adenosylcobinamide-GDP + alpha-ribazole 5'-phosphate => adenosylcobalamin 5'-phosphate + GMP + H+ in the CCO-CYTOSOL. CobS (EC 2.7.8.26), encoded by (b1992) or (G-11345) or (G-503) or (G-10053).
- adenosylcobalamin 5'-phosphate + H2O => adenosylcobalamin + phosphate in the CCO-CYTOSOL. CobC (EC 3.1.3.73), encoded by (b0638) or (G-11341) or (G-11342) or (G-10054).

PWY-7818, PWY-7782, PWY4FS-2, PWY3O-450, PHOSLIPSYN2-PWY, PWY4FS-5, PWY-3561, PWY-4762
- CTP + phosphocholine + H+ => CDP-choline + diphosphate in the CCO-CYTOSOL. 2.7.7.15-RXN, encoded by (spr1145) or (HS08577) or (YGR202C) or () or (G-6303).

L-threonine degradation V
- L-threonine => 2-oxobutanoate + ammonium in the CCO-CYTOSOL. L-threonine ammonia-lyase (EC 4.3.1.19), encoded by (HS06616) or (HS05952) or (b3772) or (b3117).

nopaline degradation
- H2O + an oxidized electron acceptor + D-nopaline => a reduced electron acceptor + 2-oxoglutarate + L-arginine in the CCO-CYTOSOL. D-nopaline dehydrogenase (EC 1.5.-.-), encoded by G-9003 and G-9004.

L-isoleucine biosynthesis III
- (2S, 3S)-3-methylaspartate + 2-oxoglutarate => L-glutamate + methyloxaloacetate in the CCO-CYTOSOL. rxn02976, no gene assigned.
- H+ + methyloxaloacetate => 2-oxobutanoate + CO2 in the CCO-CYTOSOL. rxn00736, no gene assigned.

3-amino-3-phenylpropanoyl-CoA biosynthesis
- L-phenylalanine => (3R)-beta-phenylalanine in the CCO-CYTOSOL. L-phenylalanine 2,3-aminomutase [(R)-3-amino-3-phenylpropanoate forming] (EC 5.4.3.10), encoded by (G-15225) or ().
- (3R)-beta-phenylalanine + ATP + coenzyme A => (3R)-3-amino-3-phenylpropanoyl-CoA + AMP + diphosphate in the CCO-CYTOSOL. phenylalanine CoA ligase (EC 6.2.1.-), no gene assigned.

PWY-7292, PWY0-1337
- (2E,5Z)-tetradecenoyl-CoA <=> 3-trans,5-cis-tetradecadienoyl-CoA in the CCO-CYTOSOL. RXN0-5391 (EC 5.3.3.-), encoded by (b3846) or (YLR284C).
- 3-trans,5-cis-tetradecadienoyl-CoA + H2O => H+ + (3E,5Z)-tetradecadienoate + coenzyme A in the CCO-CYTOSOL. RXN0-5390 (EC 3.1.2.-), encoded by (b0443) or (YJR019C).

PWY-7432, PWY-1581, PWY-5864, PWY-1422, TYRFUMCAT-PWY
- 4-hydroxyphenylpyruvate + oxygen => CO2 + homogentisate in the CCO-CYTOSOL. 4-HYDROXYPHENYLPYRUVATE-DIOXYGENASE-RXN (EC 1.13.11.27), encoded by (G-10608) or () or (G-9316) or (G-2326).

PWY-5493, FERMENTATION-PWY, PWY-5485, PWY-5480, PWY4LZ-257, P461-PWY, P441-PWY
- formate + acetyl-CoA <=> pyruvate + coenzyme A in the CCO-CYTOSOL. Acetyl-CoA:formate C-acetyltransferase (EC 2.3.1.54), encoded by (b3114) or (b0903) or (G-15453) or (G-9974) or (G-9371).

methylglyoxal degradation VII
- methylglyoxal + NAD+ + H2O => 2 H+ + pyruvate + NADH in the CCO-CYTOSOL. Pyruvaldehyde:NAD+ oxidoreductase (EC 1.2.1.23), encoded by () or () or (G-112) or (G-38) or (G-10421) or (G-10422) or (YMR170C) or (YMR169C) or (HS01061) or (HS06992) or (cg3096).

PWY0-1507, BIOTIN-BIOSYNTHESIS-PWY
- S-adenosyl-L-methionine + 8-amino-7-oxononanoate <=> S-adenosyl-4-methylthio-2-oxobutanoate + 7,8-diaminopelargonate in the CCO-CYTOSOL. S-Adenosyl-L-methionine:8-amino-7-oxononanoate aminotransferase (EC 2.6.1.62), encoded by (b0774) or (At5g57590).